Path2Models BMID000000141481: Butanoate metabolism
Organism: Gardnerella vaginalis (strain ATCC 14019 / 317)
14 reactions and 10 genes.
The model assigns no subsystems; reactions are grouped by the KEGG pathway of their KEGG reaction, so a group may be only a fragment of its pathway. Arrows are two-way because the pipeline did not curate directions.

- succinate(2-) + Ubiquinone <-> Ubiquinol + fumarate(2-) in the intracellular. Succinate:ubiquinone oxidoreductase (EC 1.3.5.1), encoded by HMPREF0421_20564 or HMPREF0421_20964. KEGG R02164.
- H(+) + NADH(2-) + 4-oxobutanoate <-> 4-hydroxybutyrate + NAD(+) in the intracellular. 4-Hydroxybutanoate:NAD+ oxidoreductase (EC 1.1.1.61), encoded by MetaCyc_GI3V_1048_MONOMER. KEGG R01644.
- H(+) + NADH(2-) + butanoyl-CoA <-> butanal + CoA + NAD(+) in the intracellular. butanal:NAD+ oxidoreductase (CoA-acylating) (EC 1.2.1.10, 1.2.1.57), encoded by HMPREF0421_21285. KEGG R01172.
- H(+) + butanal + NADPH <-> butan-1-ol + NADP(+) in the intracellular. R03545 (EC 1.1.1.-), no gene assigned. KEGG R03545.
- H(+) + NADH(2-) + butanal <-> butan-1-ol + NAD(+) in the intracellular. R03544 (EC 1.1.1.-), no gene assigned. KEGG R03544.
- H(+) + butanoyl-CoA + NADPH <-> butanal + CoA + NADP(+) in the intracellular. butanal:NADP+ oxidoreductase (CoA-acylating) (EC 1.2.1.10, 1.2.1.57), no gene assigned. KEGG R01173.
- H2O + crotonoyl-CoA(4-) <-> (R)-3-hydroxybutanoyl-CoA(4-) in the intracellular. (3R)-3-Hydroxybutanoyl-CoA hydro-lyase (EC 1.1.1.36, 4.2.1.55), no gene assigned. KEGG R03027.
- CoA + acetoacetyl-CoA(4-) <-> 2 acetyl-CoA(4-) in the intracellular. Acetyl-CoA:acetyl-CoA C-acetyltransferase (EC 2.3.1.16, 2.3.1.9), encoded by HMPREF0421_21107. KEGG R00238.
- H(+) + CoA + (3S)-3-hydroxy-3-methylglutaryl-CoA(5-) <-> acetoacetyl-CoA(4-) + H2O + acetyl-CoA(4-) in the intracellular. acetyl-CoA:acetoacetyl-CoA C-acetyltransferase (thioester-hydrolysing, carboxymethyl-forming) (EC 2.3.3.10, 4.1.3.5), encoded by HMPREF0421_21109. KEGG R01978.
- CoA + pyruvate <-> acetyl-CoA(4-) + formate in the intracellular. Acetyl-CoA:formate C-acetyltransferase (EC 1.97.1.4, 2.3.1.54), encoded by HMPREF0421_20633 or MetaCyc_GI3V_659_MONOMER. KEGG R00212.
- H(+) + CO(2) + reduced ferredoxin + acetyl-CoA(4-) <-> CoA + oxidized ferredoxin + pyruvate in the intracellular. pyruvate:ferredoxin 2-oxidoreductase (CoA-acetylating) (EC 1.2.7.-, 1.2.7.1), encoded by HMPREF0421_20633. KEGG R01196.
- H(+) + 2 pyruvate <-> CO(2) + 2-acetyllactate in the intracellular. pyruvate:pyruvate acetaldehydetransferase (decarboxylating) (EC 2.2.1.6, 4.1.3.18), encoded by HMPREF0421_20896 or MetaCyc_GI3V_932_MONOMER. KEGG R00006, R00226.
- acetoacetate + acetyl-CoA(4-) <-> (3S)-3-hydroxy-3-methylglutaryl-CoA(5-) in the intracellular. (S)-3-hydroxy-3-methylglutaryl-CoA acetoacetate-lyase (acetyl-CoA-forming) (EC 4.1.3.4), no gene assigned. KEGG R01360.
- acetyl-CoA(4-) + butyrate <-> butanoyl-CoA + acetate in the intracellular. Butanoyl-CoA:acetate CoA-transferase (EC 2.8.3.8), no gene assigned. KEGG R01179.